Mycobacterium tuberculosis H37Rv SEED model (ModelSEED/ProjectNotebooks): Reactions with no subsystem (part 2 of 4)
Organism: Mycobacterium tuberculosis H37Rv
522 reactions and 374 genes.

reaction | equation | compartment | EC | gene rule | PMID
rxn09109: Phosphatidylglycerol synthase (n-C14:0) | Glycerol-3-phosphate + CDP-1,2-ditetradecanoylglycerol <-> CMP + Phosphatidylglycerophosphate ditetradecanoyl | cytosol | 2.7.8.5 | (peg.1824) or (peg.2614) or (peg.2748) | -
rxn10212: myristoyl-1-acylglycerol-3-phosphate O-acyltransferase | Myristoyl-CoA + 1-tetradecanoyl-sn-glycerol 3-phosphate -> CoA + 1,2-ditetradecanoyl-sn-glycerol 3-phosphate | cytosol | 2.3.1.51 | (peg.2184) or (peg.2485) or (peg.3028) or (peg.3818 and peg.3819) | -
rxn08669: Glycerophosphodiester phosphodiesterase (Glycerophosphoglycerol) | H2O + Glycerophosphoglycerol <-> Glycerol-3-phosphate + Glycerol | cytosol | 3.1.4.46 | (peg.2279) or (peg.317) or (peg.3845) | -
rxn08818: Lysophospholipase L2 (2-acylglycerophosphotidate, n-C14:0) | H2O + 2-tetradecanoyl-sn-glycerol 3-phosphate <-> H+ + Glycerol-3-phosphate + Myristic acid | cytosol | 3.1.1.5 | (peg.183) or (peg.2856) | -
rxn09114: Phosphatidylglycerol synthase (n-C18:1) | Glycerol-3-phosphate + CDP-1,2-dioctadec-11-enoylglycerol <-> CMP + Phosphatidylglycerophosphate dioctadec-11-enoyl | cytosol | 2.7.8.5 | (peg.1824) or (peg.2614) or (peg.2748) | -
rxn08817: Lysophospholipase L2 (2-acylglycerophosphotidate, n-C12:0) | H2O + 2-dodecanoyl-sn-glycerol 3-phosphate <-> H+ + Glycerol-3-phosphate + ddca | cytosol | 3.1.1.5 | (peg.183) or (peg.2856) | -
rxn09108: Phosphatidylglycerol synthase (n-C12:0) | Glycerol-3-phosphate + CDP-1,2-didodecanoylglycerol <-> CMP + Phosphatidylglycerophosphate didodecanoyl | cytosol | 2.7.8.5 | (peg.1824) or (peg.2614) or (peg.2748) | -
rxn08798: Lysophospholipase L1 (2-acylglycerophosphotidate, n-C14:1) (periplasm) | H2O + 1-tetradec-7-enoyl-sn-glycerol 3-phosphate <-> H+ + Glycerol-3-phosphate + tetradecenoate | cytosol | 3.1.1.5 | (peg.183) or (peg.2856) | -
rxn08550: glycerol-3-phosphate acyltransferase (C16:1) | Glycerol-3-phosphate + Hexadecenoyl-ACP -> ACP + 1-hexadec-9-enoyl-sn-glycerol 3-phosphate | cytosol | 2.3.1.15 | peg.2484 | -
rxn08087: 1-hexadec-7-enoyl-sn-glycerol 3-phosphate O-acyltransferase (n-C16:1) | Hexadecenoyl-ACP + 1-hexadec-9-enoyl-sn-glycerol 3-phosphate -> ACP + 1,2-dihexadec-9-enoyl-sn-glycerol 3-phosphate | cytosol | 2.3.1.51 | (peg.2184) or (peg.2485) or (peg.3028) or (peg.3818 and peg.3819) | -
rxn08310: CDP-diacylglycerol synthetase (n-C16:1) | CTP + 1,2-dihexadec-9-enoyl-sn-glycerol 3-phosphate <-> PPi + CDP-1,2-dihexadec-9-enoylglycerol | cytosol | 2.7.7.41 | peg.2883 | -
rxn09209: Phosphatidylserine syntase (n-C16:1) | L-Serine + CDP-1,2-dihexadec-9-enoylglycerol -> CMP + H+ + phosphatidylserine dihexadec-9-enoyl | cytosol | 2.7.8.8 | peg.436 | -
rxn09201: Phosphatidylserine decarboxylase (n-C16:1) | 2 H+ + phosphatidylserine dihexadec-9-enoyl <-> CO2 + phosphatidylethanolamine dihexadec-9enoyl | cytosol | 4.1.1.65 | peg.437 | -
rxn08203: CDP-Diacylglycerol pyrophostatase (n-C16:1) | H2O + CDP-1,2-dihexadec-9-enoylglycerol -> CMP + 1,2-dihexadec-9-enoyl-sn-glycerol 3-phosphate | cytosol | 3.6.1.26 | peg.2291 | -
rxn08821: Lysophospholipase L2 (2-acylglycerophosphotidate, n-C16:1) | H2O + 2-hexadec-9-enoyl-sn-glycerol 3-phosphate <-> H+ + Glycerol-3-phosphate + hexadecenoate | cytosol | 3.1.1.5 | (peg.183) or (peg.2856) | -
rxn08796: Lysophospholipase L1 (2-acylglycerophosphotidate, n-C12:0) (periplasm) | H2O + 1-dodecanoyl-sn-glycerol 3-phosphate <-> H+ + Glycerol-3-phosphate + ddca | cytosol | 3.1.1.5 | (peg.183) or (peg.2856) | -
rxn08802: Lysophospholipase L1 (2-acylglycerophosphotidate, n-C18:1) (periplasm) | H2O + 1-octadec-11-enoyl-sn-glycerol 3-phosphate <-> H+ + Glycerol-3-phosphate + octadecenoate | cytosol | 3.1.1.5 | (peg.183) or (peg.2856) | -
rxn09110: Phosphatidylglycerol synthase (n-C14:1) | Glycerol-3-phosphate + CDP-1,2-ditetradec-7-enoylglycerol <-> CMP + Phosphatidylglycerophosphate ditetradec-7-enoyl | cytosol | 2.7.8.5 | (peg.1824) or (peg.2614) or (peg.2748) | -
rxn08552: glycerol-3-phosphate acyltransferase (C18:1) | Glycerol-3-phosphate + Octadecenoyl-ACP -> ACP + 1-octadec-11-enoyl-sn-glycerol 3-phosphate | cytosol | 2.3.1.15 | peg.2484 | -
rxn08089: 1-octadec-7-enoyl-sn-glycerol 3-phosphate O-acyltransferase (n-C18:1) | Octadecenoyl-ACP + 1-octadec-11-enoyl-sn-glycerol 3-phosphate -> ACP + 1,2-dioctadec-11-enoyl-sn-glycerol 3-phosphate | cytosol | 2.3.1.51 | (peg.2184) or (peg.2485) or (peg.3028) or (peg.3818 and peg.3819) | -
rxn08312: CDP-diacylglycerol synthetase (n-C18:1) | CTP + 1,2-dioctadec-11-enoyl-sn-glycerol 3-phosphate <-> PPi + CDP-1,2-dioctadec-11-enoylglycerol | cytosol | 2.7.7.41 | peg.2883 | -
rxn08205: CDP-Diacylglycerol pyrophostatase (n-C18:1) | H2O + CDP-1,2-dioctadec-11-enoylglycerol -> CMP + 1,2-dioctadec-11-enoyl-sn-glycerol 3-phosphate | cytosol | 3.6.1.26 | peg.2291 | -
rxn09211: Phosphatidylserine syntase (n-C18:1) | L-Serine + CDP-1,2-dioctadec-11-enoylglycerol -> CMP + H+ + phosphatidylserine dioctadec-11-enoyl | cytosol | 2.7.8.8 | peg.436 | -
rxn09203: Phosphatidylserine decarboxylase (n-C18:1) | 2 H+ + phosphatidylserine dioctadec-11-enoyl <-> CO2 + phosphatidylethanolamine dioctadec-11-enoyl | cytosol | 4.1.1.65 | peg.437 | -
rxn08822: Lysophospholipase L2 (2-acylglycerophosphotidate, n-C18:0) | H2O + 2-octadecanoyl-sn-glycerol 3-phosphate <-> H+ + Glycerol-3-phosphate + ocdca | cytosol | 3.1.1.5 | (peg.183) or (peg.2856) | -
rxn08549: glycerol-3-phosphate acyltransferase (C16:0) | Glycerol-3-phosphate + Palmitoyl-ACP -> ACP + 1-hexadecanoyl-sn-glycerol 3-phosphate | cytosol | 2.3.1.15 | peg.2484 | -
rxn10371: Lysophospholipase L2 (2-acylglycerophosphotidate, n-C18:0) | H2O + 2-octadecanoyl-sn-glycerol 3-phosphate <-> H+ + Glycerol-3-phosphate + ocdca_C18H35O2 | cytosol | 3.1.1.5 | (peg.183) or (peg.2856) | -
rxn08820: Lysophospholipase L2 (2-acylglycerophosphotidate, n-C16:0) | H2O + 2-hexadecanoyl-sn-glycerol 3-phosphate <-> H+ + Glycerol-3-phosphate + Palmitate | cytosol | 3.1.1.5 | (peg.183) or (peg.2856) | -
rxn00621: CTP:sn-glycerol-3-phosphate cytidylyltransferase | CTP + Glycerol-3-phosphate <-> PPi + CDPglycerol | cytosol | 2.7.7.39 | GAP FILLING | -
rxn10291: stearoyl-lipoteichoic acid synthesis (n=24), linked, unsubstituted | 24 CDPglycerol + Diglucosyl-1,2 distearoylglycerol <-> 24 CMP + Stearoyllipoteichoic acid (n=24), linked, unsubstituted | cytosol | 2.7.8.12 | INITIAL GAP FILLING | -
rxn10309: stearoyl-lipoteichoic acid synthesis (n=24), linked, N-acetylglucosamine substituted | 24 UDP-N-acetylglucosamine + Stearoyllipoteichoic acid (n=24), linked, unsubstituted <-> 24 UDP + Stearoyllipoteichoic acid (n=24), linked, N-acetyl-D-glucosamine | cytosol | 2.7.8.- | peg.1304 | -
rxn10300: stearoyl-lipoteichoic acid synthesis (n=24), linked, glucose substituted | 24 UDP-glucose + Stearoyllipoteichoic acid (n=24), linked, unsubstituted <-> 24 UDP + Stearoyllipoteichoic acid (n=24), linked, glucose substituted | cytosol | 2.4.1.52 | INITIAL GAP FILLING | -
rxn10318: stearoyl-lipoteichoic acid synthesis (n=24), unlinked, D-alanine substituted | 24 ATP + 24 D-Alanine + Stearoyllipoteichoic acid (n=24), linked, unsubstituted -> 24 PPi + 24 AMP + Stearoyllipoteichoic acid (n=24), linked, D-alanine substituted | cytosol | - | INITIAL GAP FILLING | -
rxn10292: isoheptadecanoyl-lipoteichoic acid synthesis (n=24), linked, unsubstituted | 24 CDPglycerol + Diglucosyl-1,2 diisoheptadecanoylglycerol <-> 24 CMP + Isoheptadecanoyllipoteichoic acid (n=24), linked, unsubstituted | cytosol | 2.7.8.12 | INITIAL GAP FILLING | -
rxn10310: isoheptadecanoyl-lipoteichoic acid synthesis (n=24), linked, N-acetylglucosamine substituted | 24 UDP-N-acetylglucosamine + Isoheptadecanoyllipoteichoic acid (n=24), linked, unsubstituted <-> 24 UDP + Isoheptadecanoyllipoteichoic acid (n=24), linked, N-acetyl-D-glucosamine | cytosol | 2.7.8.- | peg.1304 | -
rxn10301: isoheptadecanoyl-lipoteichoic acid synthesis (n=24), linked, glucose substituted | 24 UDP-glucose + Isoheptadecanoyllipoteichoic acid (n=24), linked, unsubstituted <-> 24 UDP + Isoheptadecanoyllipoteichoic acid (n=24), linked, glucose substituted | cytosol | 2.4.1.52 | INITIAL GAP FILLING | -
rxn10319: isoheptadecanoyl-lipoteichoic acid synthesis (n=24), unlinked, D-alanine substituted | 24 ATP + 24 D-Alanine + Isoheptadecanoyllipoteichoic acid (n=24), linked, unsubstituted -> 24 PPi + 24 AMP + Isoheptadecanoyllipoteichoic acid (n=24), linked, D-alanine substituted | cytosol | - | INITIAL GAP FILLING | -
rxn08813: Lysophospholipase L1 (2-acylglycerophosphoglycerol, n-C16:0) (periplasm) | H2O + 1-Acyl-sn-glycero-3-phosphoglycerol hexadecanoyl <-> H+ + Palmitate + Glycerophosphoglycerol | cytosol | 3.1.1.5 | (peg.183) or (peg.2856) | -
rxn08848: Lysophospholipase L2 (2-acylglycerophosphoglycerol, n-C16:0) | H2O + 2-Acyl-sn-glycero-3-phosphoglycerol hexadecanoyl <-> H+ + Palmitate + Glycerophosphoglycerol | cytosol | 3.1.1.5 | (peg.183) or (peg.2856) | -
rxn08851: Lysophospholipase L2 (2-acylglycerophosphoglycerol, n-C18:1) | H2O + 2-Acyl-sn-glycero-3-phosphoglycerol octadec-11-enoyl <-> H+ + Glycerophosphoglycerol + octadecenoate | cytosol | 3.1.1.5 | (peg.183) or (peg.2856) | -
rxn08811: Lysophospholipase L1 (2-acylglycerophosphoglycerol, n-C14:0) (periplasm) | H2O + 1-Acyl-sn-glycero-3-phosphoglycerol tetradecanoyl <-> H+ + Glycerophosphoglycerol + Myristic acid | cytosol | 3.1.1.5 | (peg.183) or (peg.2856) | -
rxn10373: Lysophospholipase L2 (2-acylglycerophosphoglycerol, n-C18:0) | H2O + 2-Acyl-sn-glycero-3-phosphoglycerol octadecanoyl <-> H+ + Glycerophosphoglycerol + ocdca_C18H35O2 | cytosol | 3.1.1.5 | (peg.183) or (peg.2856) | -
rxn10370: Lysophospholipase L1 (2-acylglycerophosphoglycerol, n-C18:0) (periplasm) | H2O + 1-Acyl-sn-glycero-3-phosphoglycerol octadecanoyl <-> H+ + Glycerophosphoglycerol + ocdca_C18H35O2 | cytosol | 3.1.1.5 | (peg.183) or (peg.2856) | -
rxn08810: Lysophospholipase L1 (2-acylglycerophosphoglycerol, n-C12:0) (periplasm) | H2O + 1-Acyl-sn-glycero-3-phosphoglycerol dodecanoyl <-> H+ + ddca + Glycerophosphoglycerol | cytosol | 3.1.1.5 | (peg.183) or (peg.2856) | -
rxn08838: Lysophospholipase L2 (2-acylglycerophosphoethanolamine, n-C12:0) | H2O + 2-Acyl-sn-glycero-3-phosphoethanolamine dodecanoyl <-> H+ + Glycerophosphoethanolamine + ddca | cytosol | 3.1.1.5 | (peg.183) or (peg.2856) | -
rxn08807: Lysophospholipase L1 (2-acylglycerophosphoethanolamine, n-C16:1) (periplasm) | H2O + 1-Acyl-sn-glycero-3-phosphoethanolamine hexadec-9-enoyl <-> H+ + Glycerophosphoethanolamine + hexadecenoate | cytosol | 3.1.1.5 | (peg.183) or (peg.2856) | -
rxn08809: Lysophospholipase L1 (2-acylglycerophosphoethanolamine, n-C18:1) (periplasm) | H2O + L-2-Lysophosphatidylethanolamine <-> H+ + Glycerophosphoethanolamine + octadecenoate | cytosol | 3.1.1.5 | (peg.183) or (peg.2856) | -
rxn08844: Lysophospholipase L2 (2-acylglycerophosphoethanolamine, n-C18:1) | H2O + 2-Acyl-sn-glycero-3-phosphoethanolamine octadec-11-enoyl <-> H+ + Glycerophosphoethanolamine + octadecenoate | cytosol | 3.1.1.5 | (peg.183) or (peg.2856) | -
rxn08804: Lysophospholipase L1 (2-acylglycerophosphoethanolamine, n-C14:0) (periplasm) | H2O + 1-Acyl-sn-glycero-3-phosphoethanolamine tetradecanoyl <-> H+ + Glycerophosphoethanolamine + Myristic acid | cytosol | 3.1.1.5 | (peg.183) or (peg.2856) | -
rxn08839: Lysophospholipase L2 (2-acylglycerophosphoethanolamine, n-C14:0) | H2O + 2-Acyl-sn-glycero-3-phosphoethanolamine tetradecanoyl <-> H+ + Glycerophosphoethanolamine + Myristic acid | cytosol | 3.1.1.5 | (peg.183) or (peg.2856) | -
rxn08843: Lysophospholipase L2 (2-acylglycerophosphoethanolamine, n-C18:0) | H2O + 2-Acyl-sn-glycero-3-phosphoethanolamine (n-C18:0) <-> H+ + Glycerophosphoethanolamine + ocdca | cytosol | 3.1.1.5 | (peg.183) or (peg.2856) | -
rxn08805: Lysophospholipase L1 (2-acylglycerophosphoethanolamine, n-C14:1) (periplasm) | H2O + 1-Acyl-sn-glycero-3-phosphoethanolamine tetradec-7-enoyl <-> H+ + Glycerophosphoethanolamine + tetradecenoate | cytosol | 3.1.1.5 | (peg.183) or (peg.2856) | -
rxn08803: Lysophospholipase L1 (2-acylglycerophosphoethanolamine, n-C12:0) (periplasm) | H2O + 1-Acyl-sn-glycero-3-phosphoethanolamine dodecanoyl <-> H+ + Glycerophosphoethanolamine + ddca | cytosol | 3.1.1.5 | (peg.183) or (peg.2856) | -
rxn08840: Lysophospholipase L2 (2-acylglycerophosphoethanolamine, n-C14:1) | H2O + 2-Acyl-sn-glycero-3-phosphoethanolamine tetradec-7-enoyl <-> H+ + Glycerophosphoethanolamine + tetradecenoate | cytosol | 3.1.1.5 | (peg.183) or (peg.2856) | -
rxn08847: Lysophospholipase L2 (2-acylglycerophosphoglycerol, n-C14:1) | H2O + 2-Acyl-sn-glycero-3-phosphoglycerol tetradec-7-enoyl <-> H+ + Glycerophosphoglycerol + tetradecenoate | cytosol | 3.1.1.5 | (peg.183) or (peg.2856) | -
rxn08815: Lysophospholipase L1 (2-acylglycerophosphoglycerol, n-C18:0) (periplasm) | H2O + 1-Acyl-sn-glycero-3-phosphoglycerol octadecanoyl <-> H+ + ocdca + Glycerophosphoglycerol | cytosol | 3.1.1.5 | (peg.183) or (peg.2856) | -
rxn09449: fatty-acid--CoA ligase (octadecanoate) | ATP + CoA + H+ + ocdca -> PPi + AMP + strcoa | cytosol | 6.2.1.3 | (peg.1429) or (peg.1927) or (peg.2189) or (peg.2507) or (peg.2592) or (peg.2932) or (peg.2943) or (peg.2952) or (peg.3091) or (peg.3518) or (peg.3804) or (peg.3829) or (peg.404) | -
rxn08850: Lysophospholipase L2 (2-acylglycerophosphoglycerol, n-C18:0) | H2O + 2-Acyl-sn-glycero-3-phosphoglycerol octadecanoyl <-> H+ + ocdca + Glycerophosphoglycerol | cytosol | 3.1.1.5 | (peg.183) or (peg.2856) | -
rxn08814: Lysophospholipase L1 (2-acylglycerophosphoglycerol, n-C16:1) (periplasm) | H2O + 1-Acyl-sn-glycero-3-phosphoglycerol hexadec-9-enoyl <-> H+ + Glycerophosphoglycerol + hexadecenoate | cytosol | 3.1.1.5 | (peg.183) or (peg.2856) | -
rxn08816: Lysophospholipase L1 (2-acylglycerophosphoglycerol, n-C18:1) (periplasm) | H2O + 1-Acyl-sn-glycero-3-phosphoglycerol octadec-11-enoyl <-> H+ + Glycerophosphoglycerol + octadecenoate | cytosol | 3.1.1.5 | (peg.183) or (peg.2856) | -
rxn08846: Lysophospholipase L2 (2-acylglycerophosphoglycerol, n-C14:0) | H2O + 2-Acyl-sn-glycero-3-phosphoglycerol tetradecanoyl <-> H+ + Glycerophosphoglycerol + Myristic acid | cytosol | 3.1.1.5 | (peg.183) or (peg.2856) | -
rxn08845: Lysophospholipase L2 (2-acylglycerophosphoglycerol, n-C12:0) | H2O + 2-Acyl-sn-glycero-3-phosphoglycerol dodecanoyl <-> H+ + ddca + Glycerophosphoglycerol | cytosol | 3.1.1.5 | (peg.183) or (peg.2856) | -
rxn08849: Lysophospholipase L2 (2-acylglycerophosphoglycerol, n-C16:1) | H2O + 2-Acyl-sn-glycero-3-phosphoglycerol hexadec-9-enoyl <-> H+ + Glycerophosphoglycerol + hexadecenoate | cytosol | 3.1.1.5 | (peg.183) or (peg.2856) | -
rxn08812: Lysophospholipase L1 (2-acylglycerophosphoglycerol, n-C14:1) (periplasm) | H2O + 1-Acyl-sn-glycero-3-phosphoglycerol tetradec-7-enoyl <-> H+ + Glycerophosphoglycerol + tetradecenoate | cytosol | 3.1.1.5 | (peg.183) or (peg.2856) | -
rxn09450: fatty-acid--CoA ligase (hexadecenoate), peroxisomal | ATP + CoA + H+ + hexadecenoate -> PPi + AMP + Hexadecenoyl-CoA | cytosol | 6.2.1.3 | (peg.1429) or (peg.1927) or (peg.2189) or (peg.2507) or (peg.2592) or (peg.2932) or (peg.2943) or (peg.2952) or (peg.3091) or (peg.3518) or (peg.3804) or (peg.3829) or (peg.404) | -
rxn05736: fatty-acid--CoA ligase (tetradecanoate) | ATP + CoA + H+ + Myristic acid -> PPi + AMP + Myristoyl-CoA | cytosol | 6.2.1.3 | (peg.1429) or (peg.1927) or (peg.2189) or (peg.2507) or (peg.2592) or (peg.2932) or (peg.2943) or (peg.2952) or (peg.3091) or (peg.3518) or (peg.3804) or (peg.3829) or (peg.404) | -
rxn09448: fatty-acid--CoA ligase (octadecenoate) | ATP + CoA + H+ + octadecenoate -> PPi + AMP + Octadecenoyl-CoA | cytosol | 6.2.1.3 | (peg.1429) or (peg.1927) or (peg.2189) or (peg.2507) or (peg.2592) or (peg.2932) or (peg.2943) or (peg.2952) or (peg.3091) or (peg.3518) or (peg.3804) or (peg.3829) or (peg.404) | -
rxn08083: 1-tetradecanoyl-sn-glycerol 3-phosphate O-acyltransferase (n-C12:0) | Dodecanoyl-ACP + 1-dodecanoyl-sn-glycerol 3-phosphate -> ACP + 1,2-didodecanoyl-sn-glycerol 3-phosphate | cytosol | 2.3.1.51 | (peg.2184) or (peg.2485) or (peg.3028) or (peg.3818 and peg.3819) | -
rxn08306: CDP-diacylglycerol synthetase (n-C12:0) | CTP + 1,2-didodecanoyl-sn-glycerol 3-phosphate <-> PPi + CDP-1,2-didodecanoylglycerol | cytosol | 2.7.7.41 | peg.2883 | -
rxn08199: CDP-Diacylglycerol pyrophostatase (n-C12:0) | H2O + CDP-1,2-didodecanoylglycerol -> CMP + 1,2-didodecanoyl-sn-glycerol 3-phosphate | cytosol | 3.6.1.26 | peg.2291 | -
rxn09205: Phosphatidylserine syntase (n-C12:0) | L-Serine + CDP-1,2-didodecanoylglycerol -> CMP + H+ + phosphatidylserine didodecanoyl | cytosol | 2.7.8.8 | peg.436 | -
rxn09197: Phosphatidylserine decarboxylase (n-C12:0) | 2 H+ + phosphatidylserine didodecanoyl <-> CO2 + phosphatidylethanolamine didodecanoyl | cytosol | 4.1.1.65 | peg.437 | -
rxn05385: 5-methyl-3-oxo-hexanoyl-ACP:NADP+ oxidoreductase | NADPH + H+ + 5-methyl-3-oxo-hexanoyl-ACP <-> NADP + 5-methyl-3-hydroxy-hexanoyl-ACP | cytosol | 1.1.1.0 | (peg.1485) or (peg.242) | -
rxn05386: 5-methyl-3-hydroxy-hexanoyl-ACP hydro-lyase | 5-methyl-3-hydroxy-hexanoyl-ACP <-> H2O + 5-methyl-trans-hex-2-enoyl-ACP | cytosol | 4.2.1.0 | INITIAL GAP FILLING | -
rxn05439: 5-methyl-trans-hex-2-enoyl-ACP:NAD+ oxidoreductase (A-specific) | NADH + H+ + 5-methyl-trans-hex-2-enoyl-ACP -> NAD + 5-methyl-hexanoyl-ACP | cytosol | 1.3.1.0 | peg.1486 | -
rxn05388: 5-methyl-hexanoyl-ACP:malonyl-[acyl-carrier-protein] C-acyltransferase (decarboxylating) | H+ + Malonyl-acyl-carrierprotein- + 5-methyl-hexanoyl-ACP -> CO2 + ACP + 7-methyl-3-oxo-octanoyl-ACP | cytosol | 2.3.1.0 | peg.2247 and peg.2248 | -
rxn05389: 7-methyl-3-oxo-octanoyl-ACP:NADP+ oxidoreductase | NADPH + H+ + 7-methyl-3-oxo-octanoyl-ACP <-> NADP + 7-methyl-3-hydroxy-octanoyl-ACP | cytosol | 1.1.1.0 | (peg.1485) or (peg.242) | -
rxn05390: 7-methyl-3-hydroxy-octanoyl-ACP hydro-lyase | 7-methyl-3-hydroxy-octanoyl-ACP <-> H2O + 7-methyl-trans-oct-2-enoyl-ACP | cytosol | 4.2.1.0 | INITIAL GAP FILLING | -
rxn05440: 7-methyl-trans-oct-2-enoyl-ACP:NAD+ oxidoreductase (A-specific) | NADH + H+ + 7-methyl-trans-oct-2-enoyl-ACP -> NAD + 7-methyl-octanoyl-ACP | cytosol | 1.3.1.0 | peg.1486 | -
rxn05392: 7-methyl-octanoyl-ACP:malonyl-[acyl-carrier-protein] C-acyltransferase (decarboxylating) | H+ + Malonyl-acyl-carrierprotein- + 7-methyl-octanoyl-ACP -> CO2 + ACP + 9-methyl-3-oxo-decanoyl-ACP | cytosol | 2.3.1.0 | peg.2247 and peg.2248 | -
rxn05393: 9-methyl-3-oxo-decanoyl-ACP:NADP+ oxidoreductase | NADPH + H+ + 9-methyl-3-oxo-decanoyl-ACP <-> NADP + 9-methyl-3-hydroxy-decanoyl-ACP | cytosol | 1.1.1.0 | (peg.1485) or (peg.242) | -
rxn05394: 9-methyl-3-hydroxy-decanoyl-ACP hydro-lyase | 9-methyl-3-hydroxy-decanoyl-ACP <-> H2O + 9-methyl-trans-dec-2-enoyl-ACP | cytosol | 4.2.1.0 | INITIAL GAP FILLING | -
rxn05441: 9-methyl-trans-dec-2-enoyl-ACP:NAD+ oxidoreductase (A-specific) | NADH + H+ + 9-methyl-trans-dec-2-enoyl-ACP -> NAD + 9-methyl-decanoyl-ACP | cytosol | 1.3.1.0 | peg.1486 | -
rxn05396: 9-methyl-decanoyl-ACP:malonyl-[acyl-carrier-protein] C-acyltransferase (decarboxylating) | H+ + Malonyl-acyl-carrierprotein- + 9-methyl-decanoyl-ACP -> CO2 + ACP + 11-methyl-3-oxo-dodecanoyl-ACP | cytosol | 2.3.1.0 | peg.2247 and peg.2248 | -
rxn05397: 11-methyl-3-oxo-dodecanoyl-ACP:NADP+ oxidoreductase | NADPH + H+ + 11-methyl-3-oxo-dodecanoyl-ACP <-> NADP + 11-methyl-3-hydroxy-dodecanoyl-ACP | cytosol | 1.1.1.0 | (peg.1485) or (peg.242) | -
rxn05398: 11-methyl-3-hydroxy-dodecanoyl-ACP hydro-lyase | 11-methyl-3-hydroxy-dodecanoyl-ACP <-> H2O + 11-methyl-trans-dodec-2-enoyl-ACP | cytosol | 4.2.1.0 | INITIAL GAP FILLING | -
rxn05442: 11-methyl-trans-dodec-2-enoyl-ACP:NAD+ oxidoreductase (A-specific) | NADH + H+ + 11-methyl-trans-dodec-2-enoyl-ACP -> NAD + 11-methyl-dodecanoyl-ACP | cytosol | 1.3.1.0 | peg.1486 | -
rxn05400: 11-methyl-dodecanoyl-ACP:malonyl-[acyl-carrier-protein] C-acyltransferase (decarboxylating) | H+ + Malonyl-acyl-carrierprotein- + 11-methyl-dodecanoyl-ACP -> CO2 + ACP + 13-methyl-3-oxo-tetra-decanoyl-ACP | cytosol | 2.3.1.0 | peg.2247 and peg.2248 | -
rxn05401: 13-methyl-3-oxo-tetra-decanoyl-ACP:NADP+ oxidoreductase | NADPH + H+ + 13-methyl-3-oxo-tetra-decanoyl-ACP <-> NADP + 13-methyl-3-hydroxy-tetra-decanoyl-ACP | cytosol | 1.1.1.0 | (peg.1485) or (peg.242) | -
rxn05402: 13-methyl-3-hydroxy-tetra-decanoyl-ACP hydro-lyase | 13-methyl-3-hydroxy-tetra-decanoyl-ACP <-> H2O + 13-methyl-trans-tetra-dec-2-enoyl-ACP | cytosol | 4.2.1.0 | INITIAL GAP FILLING | -
rxn05443: 13-methyl-trans-tetra-dec-2-enoyl-ACP:NAD+ oxidoreductase (A-specific) | NADH + H+ + 13-methyl-trans-tetra-dec-2-enoyl-ACP -> NAD + 13-methyl-tetra-decanoyl-ACP | cytosol | 1.3.1.0 | peg.1486 | -
rxn05404: 13-methyl-tetra-decanoyl-ACP:malonyl-[acyl-carrier-protein] C-acyltransferase (decarboxylating) | H+ + Malonyl-acyl-carrierprotein- + 13-methyl-tetra-decanoyl-ACP -> CO2 + ACP + 15-methyl-3-oxo-hexa-decanoyl-ACP | cytosol | 2.3.1.0 | peg.2247 and peg.2248 | -
rxn05405: 15-methyl-3-oxo-hexa-decanoyl-ACP:NADP+ oxidoreductase | NADPH + H+ + 15-methyl-3-oxo-hexa-decanoyl-ACP <-> NADP + 15-methyl-3-hydroxy-hexa-decanoyl-ACP | cytosol | 1.1.1.0 | (peg.1485) or (peg.242) | -
rxn05406: 15-methyl-3-hydroxy-hexa-decanoyl-ACP hydro-lyase | 15-methyl-3-hydroxy-hexa-decanoyl-ACP <-> H2O + 15-methyl-trans-hexa-dec-2-enoyl-ACP | cytosol | 4.2.1.0 | INITIAL GAP FILLING | -
rxn05444: 15-methyl-trans-hexa-dec-2-enoyl-ACP:NAD+ oxidoreductase (A-specific) | NADH + H+ + 15-methyl-trans-hexa-dec-2-enoyl-ACP -> NAD + 15-methyl-hexa-decanoyl-ACP | cytosol | 1.3.1.0 | peg.1486 | -
rxn05360: 4-methyl-3-oxo-hexanoyl-ACP:NADP+ oxidoreductase | NADPH + H+ + 4-methyl-3-oxo-hexanoyl-ACP <-> NADP + 4-methyl-3-hydroxy-hexanoyl-ACP | cytosol | 1.1.1.0 | (peg.1485) or (peg.242) | -
rxn05361: 4-methyl-3-hydroxy-hexanoyl-ACP hydro-lyase | 4-methyl-3-hydroxy-hexanoyl-ACP <-> H2O + 4-methyl-trans-hex-2-enoyl-ACP | cytosol | 4.2.1.0 | INITIAL GAP FILLING | -
rxn05433: 4-methyl-trans-hex-2-enoyl-ACP:NAD+ oxidoreductase (A-specific) | NADH + H+ + 4-methyl-trans-hex-2-enoyl-ACP -> NAD + 4-methyl-hexanoyl-ACP | cytosol | 1.3.1.0 | peg.1486 | -
rxn05363: 4-methyl-hexanoyl-ACP:malonyl-[acyl-carrier-protein] C-acyltransferase (decarboxylating) | H+ + Malonyl-acyl-carrierprotein- + 4-methyl-hexanoyl-ACP -> CO2 + ACP + 6-methyl-3-oxo-octanoyl-ACP | cytosol | 2.3.1.0 | peg.2247 and peg.2248 | -
rxn05364: 6-methyl-3-oxo-octanoyl-ACP:NADP+ oxidoreductase | NADPH + H+ + 6-methyl-3-oxo-octanoyl-ACP <-> NADP + 6-methyl-3-hydroxy-octanoyl-ACP | cytosol | 1.1.1.0 | (peg.1485) or (peg.242) | -
rxn05365: 6-methyl-3-hydroxy-octanoyl-ACP hydro-lyase | 6-methyl-3-hydroxy-octanoyl-ACP <-> H2O + 6-methyl-trans-oct-2-enoyl-ACP | cytosol | 4.2.1.0 | INITIAL GAP FILLING | -
rxn05434: 6-methyl-trans-oct-2-enoyl-ACP:NAD+ oxidoreductase (A-specific) | NADH + H+ + 6-methyl-trans-oct-2-enoyl-ACP -> NAD + 6-methyl-octanoyl-ACP | cytosol | 1.3.1.0 | peg.1486 | -
rxn05367: 6-methyl-octanoyl-ACP:malonyl-[acyl-carrier-protein] C-acyltransferase (decarboxylating) | H+ + Malonyl-acyl-carrierprotein- + 6-methyl-octanoyl-ACP -> CO2 + ACP + 8-methyl-3-oxo-decanoyl-ACP | cytosol | 2.3.1.0 | peg.2247 and peg.2248 | -
rxn05368: 8-methyl-3-oxo-decanoyl-ACP:NADP+ oxidoreductase | NADPH + H+ + 8-methyl-3-oxo-decanoyl-ACP <-> NADP + 8-methyl-3-hydroxy-decanoyl-ACP | cytosol | 1.1.1.0 | (peg.1485) or (peg.242) | -
rxn05369: 8-methyl-3-hydroxy-decanoyl-ACP hydro-lyase | 8-methyl-3-hydroxy-decanoyl-ACP <-> H2O + 8-methyl-trans-dec-2-enoyl-ACP | cytosol | 4.2.1.0 | INITIAL GAP FILLING | -
rxn05435: 8-methyl-trans-dec-2-enoyl-ACP:NAD+ oxidoreductase (A-specific) | NADH + H+ + 8-methyl-trans-dec-2-enoyl-ACP -> NAD + 8-methyl-decanoyl-ACP | cytosol | 1.3.1.0 | peg.1486 | -
rxn05371: 8-methyl-decanoyl-ACP:malonyl-[acyl-carrier-protein] C-acyltransferase (decarboxylating) | H+ + Malonyl-acyl-carrierprotein- + 8-methyl-decanoyl-ACP -> CO2 + ACP + 10-methyl-3-oxo-dodecanoyl-ACP | cytosol | 2.3.1.0 | peg.2247 and peg.2248 | -
rxn05372: 10-methyl-3-oxo-dodecanoyl-ACP:NADP+ oxidoreductase | NADPH + H+ + 10-methyl-3-oxo-dodecanoyl-ACP <-> NADP + 10-methyl-3-hydroxy-dodecanoyl-ACP | cytosol | 1.1.1.0 | (peg.1485) or (peg.242) | -
rxn05373: 10-methyl-3-hydroxy-dodecanoyl-ACP hydro-lyase | 10-methyl-3-hydroxy-dodecanoyl-ACP <-> H2O + 10-methyl-trans-dodec-2-enoyl-ACP | cytosol | 4.2.1.0 | INITIAL GAP FILLING | -
rxn05436: 10-methyl-trans-dodec-2-enoyl-ACP:NAD+ oxidoreductase (A-specific) | NADH + H+ + 10-methyl-trans-dodec-2-enoyl-ACP -> NAD + 10-methyl-dodecanoyl-ACP | cytosol | 1.3.1.0 | peg.1486 | -
rxn05375: 10-methyl-dodecanoyl-ACP:malonyl-[acyl-carrier-protein] C-acyltransferase (decarboxylating) | H+ + Malonyl-acyl-carrierprotein- + 10-methyl-dodecanoyl-ACP -> CO2 + ACP + 12-methyl-3-oxo-tetra-decanoyl-ACP | cytosol | 2.3.1.0 | peg.2247 and peg.2248 | -
rxn05376: 12-methyl-3-oxo-tetra-decanoyl-ACP:NADP+ oxidoreductase | NADPH + H+ + 12-methyl-3-oxo-tetra-decanoyl-ACP <-> NADP + 12-methyl-3-hydroxy-tetra-decanoyl-ACP | cytosol | 1.1.1.0 | (peg.1485) or (peg.242) | -
rxn05377: 12-methyl-3-hydroxy-tetra-decanoyl-ACP hydro-lyase | 12-methyl-3-hydroxy-tetra-decanoyl-ACP <-> H2O + 12-methyl-trans-tetra-dec-2-enoyl-ACP | cytosol | 4.2.1.0 | INITIAL GAP FILLING | -
rxn05437: 12-methyl-trans-tetra-dec-2-enoyl-ACP:NAD+ oxidoreductase (A-specific) | NADH + H+ + 12-methyl-trans-tetra-dec-2-enoyl-ACP -> NAD + 12-methyl-tetra-decanoyl-ACP | cytosol | 1.3.1.0 | peg.1486 | -
rxn05379: 12-methyl-tetra-decanoyl-ACP:malonyl-[acyl-carrier-protein] C-acyltransferase (decarboxylating) | H+ + Malonyl-acyl-carrierprotein- + 12-methyl-tetra-decanoyl-ACP -> CO2 + ACP + 14-methyl-3-oxo-hexa-decanoyl-ACP | cytosol | 2.3.1.0 | peg.2247 and peg.2248 | -
rxn05380: 14-methyl-3-oxo-hexa-decanoyl-ACP:NADP+ oxidoreductase | NADPH + H+ + 14-methyl-3-oxo-hexa-decanoyl-ACP <-> NADP + 14-methyl-3-hydroxy-hexa-decanoyl-ACP | cytosol | 1.1.1.0 | (peg.1485) or (peg.242) | -
rxn05381: 14-methyl-3-hydroxy-hexa-decanoyl-ACP hydro-lyase | 14-methyl-3-hydroxy-hexa-decanoyl-ACP <-> H2O + 14-methyl-trans-hexa-dec-2-enoyl-ACP | cytosol | 4.2.1.0 | INITIAL GAP FILLING | -
rxn05438: 14-methyl-trans-hexa-dec-2-enoyl-ACP:NAD+ oxidoreductase (A-specific) | NADH + H+ + 14-methyl-trans-hexa-dec-2-enoyl-ACP -> NAD + 14-methyl-hexa-decanoyl-ACP | cytosol | 1.3.1.0 | peg.1486 | -
rxn05410: 4-methyl-3-oxo-pentanoyl-ACP:NADP+ oxidoreductase | NADPH + H+ + 4-methyl-3-oxo-pentanoyl-ACP <-> NADP + 4-methyl-3-hydroxy-pentanoyl-ACP | cytosol | 1.1.1.0 | (peg.1485) or (peg.242) | -
rxn08085: 1-tetradec-7-enoyl-sn-glycerol 3-phosphate O-acyltransferase (n-C14:1) | Tetradecenoyl-ACP + 1-tetradec-7-enoyl-sn-glycerol 3-phosphate -> ACP + 1,2-ditetradec-7-enoyl-sn-glycerol 3-phosphate | cytosol | 2.3.1.51 | (peg.2184) or (peg.2485) or (peg.3028) or (peg.3818 and peg.3819) | -
rxn08308: CDP-diacylglycerol synthetase (n-C14:1) | CTP + 1,2-ditetradec-7-enoyl-sn-glycerol 3-phosphate <-> PPi + CDP-1,2-ditetradec-7-enoylglycerol | cytosol | 2.7.7.41 | peg.2883 | -
rxn09207: Phosphatidylserine syntase (n-C14:1) | L-Serine + CDP-1,2-ditetradec-7-enoylglycerol -> CMP + H+ + phosphatidylserine ditetradec-7-enoyl | cytosol | 2.7.8.8 | peg.436 | -
rxn09199: Phosphatidylserine decarboxylase (n-C14:1) | 2 H+ + phosphatidylserine ditetradec-7-enoyl <-> CO2 + phosphatidylethanolamine ditetradec-7-enoyl | cytosol | 4.1.1.65 | peg.437 | -
rxn08201: CDP-Diacylglycerol pyrophostatase (n-C14:1) | H2O + CDP-1,2-ditetradec-7-enoylglycerol -> CMP + 1,2-ditetradec-7-enoyl-sn-glycerol 3-phosphate | cytosol | 3.6.1.26 | peg.2291 | -
rxn10126: succinate dehyrdogenase | FADH2 + Ubiquinone-8 -> FAD + Ubiquinol-8 | cytosol | - | (peg.1554 and peg.1555) or (peg.247 and peg.248) or (peg.3319 and peg.3320 and peg.3321 and peg.3322) | -
rxn08808: Lysophospholipase L1 (2-acylglycerophosphoethanolamine, n-C18:0) (periplasm) | H2O + H+ + L-2-Lysophosphatidylethanolamine -> Glycerophosphoethanolamine + ocdca | cytosol | 3.1.1.5 | (peg.183) or (peg.2856) | -
rxn03250: (S)-Hydroxyhexanoyl-CoA hydro-lyase | (S)-Hydroxyhexanoyl-CoA <-> H2O + (2E)-Hexenoyl-CoA | cytosol | 4.2.1.17 | (peg.1143 and peg.1144) or (peg.2488) or (peg.2681) or (peg.3041) or (peg.3519) | -
rxn10010: acyl-CoA dehydrogenase (hexanoyl-CoA) | NADH + H+ + (2E)-Hexenoyl-CoA -> NAD + Hexanoyl-CoA | cytosol | 1.3.99.3 | (peg.215) or (peg.2791) or (peg.3277) or (peg.3566 and peg.3567) or (peg.752) | -
rxn05252: FACOAL170(ISO) | ATP + CoA + H+ + fa11 -> PPi + AMP + fa11coa | cytosol | 6.2.1.3 | (peg.1429) or (peg.1927) or (peg.2189) or (peg.2507) or (peg.2592) or (peg.2932) or (peg.2943) or (peg.2952) or (peg.3091) or (peg.3518) or (peg.3804) or (peg.3829) or (peg.404) | -